Pantothenate and CoA biosynthesis in Gardnerella pickettii JCP7659
Subsystem of 1261059.4 (emmamglass/bacterialvaginosis_interactions), a genome-scale metabolic model of Gardnerella pickettii JCP7659. It holds 11 reactions and 7 genes.
The model file names no subsystems; reactions are grouped by the subsystem or pathway that their identifiers have in BiGG, VMH, KEGG or MetaCyc, so a group may be only a fragment of its pathway.
Gene identifiers with a prefix, such as gvg:HMPREF0421_20896, appear to be sequence matches in KEGG and can belong to other species.

- 2 Pyruvate + H+ → ALCTT + CO2 in the cytosol. Acetolactate Synthase (EC 2.2.1.6), encoded by gvg:HMPREF0421_20896.
- Pantetheine + ATP ⇌ Phosphopantetheine + ADP + H+ in the cytosol. ATP:pantothenate 4'-phosphotransferase (EC 2.7.1.33, 2.7.1.34), encoded by gvh:HMPREF9231_0649.
- Phosphopantetheine + ATP → Dephospho-CoA + PPi in the cytosol. Pantetheine-Phosphate Adenylyltransferase (EC 2.7.7.3), encoded by gvh:HMPREF9231_0402.
- ATP + Dephospho-CoA → ADP + CoA + H+ in the cytosol. Dephospho-Coa Kinase (EC 2.7.1.24), encoded by gvh:HMPREF9231_0594 or gvg:HMPREF0421_20978.
- N-Pantothenoylcysteine + ATP ⇌ (R)-4'-Phosphopantothenoyl-L-cysteine + ADP + H+ in the cytosol. ATP:pantothenate 4'-phosphotransferase (EC 2.7.1.33), encoded by gvh:HMPREF9231_0649.
- apo-ACP + CoA ⇌ ACP + Adenosine 3-5-bisphosphate in the cytosol. CoA:apo-[acyl-carrier-protein] pantetheinephosphotransferase (EC 2.7.8.-, 2.7.8.7), encoded by gvg:HMPREF0421_21225.
- H2O + Pantetheine ⇌ Cysteamine + PAN in the cytosol. (R)-pantetheine amidohydrolase (EC 3.5.1.92), no gene assigned.
- PAN + ATP ⇌ 4-phosphopantothenate + ADP + H+ in the cytosol. ATP:pantothenate 4'-phosphotransferase (EC 2.7.1.33), encoded by gvh:HMPREF9231_0649.
- H2O + PAN ⇌ beta-Alanine + Pantoate in the cytosol. Pantothenate amidohydrolase (EC 3.5.1.22), no gene assigned.
- NADP + Pantoate ⇌ NADPH + 2-Dehydropantoate + H+ in the cytosol. (R)-Pantoate:NADP+ 2-oxidoreductase (EC 1.1.1.169), encoded by gvh:HMPREF9231_0081.
- H2O + 3-Methyl-2-oxobutanoate + 5-10-Methylenetetrahydrofolate ⇌ Tetrahydrofolate + 2-Dehydropantoate in the cytosol. Dehydropantoate Hydroxymethyltransferase (EC 2.1.2.11), no gene assigned.

Genes: gvg:HMPREF0421_20896, gvh:HMPREF9231_0081, gvh:HMPREF9231_0402, gvh:HMPREF9231_0649, gvg:HMPREF0421_21225, gvh:HMPREF9231_0594, gvg:HMPREF0421_20978